One subsystem of Path2Models BMID000000142766, a genome-scale metabolic model of Pseudomonas fluorescens A506: 19 reactions and 22 genes.
The model assigns no subsystems; reactions are grouped by the KEGG pathway of their KEGG reaction, so a group may be only a fragment of its pathway. Arrows are two-way because the pipeline did not curate directions.

reaction | equation | compartment | EC | gene rule | PMID
3,4-Dihydroxy-L-phenylalanine carboxy-lyase | H(+) + L-dopa zwitterion <-> CO(2) + dopamine | intracellular | 4.1.1.25, 4.1.1.28 | PflA506_1055 | -
4-Hydroxyphenylpyruvate:oxygen oxidoreductase (hydroxylating,decarboxylating) | CO(2) + homogentisate <-> 3-(4-hydroxyphenyl)pyruvate + dioxygen | intracellular | 1.13.11.27 | PflA506_2727 or PflA506_4653 | -
L-tyrosine:2-oxoglutarate aminotransferase | 2-oxoglutarate + L-tyrosine zwitterion <-> 3-(4-hydroxyphenyl)pyruvate + L-glutamate | intracellular | 2.6.1.1, 2.6.1.5, 2.6.1.57, 2.6.1.9 | PflA506_4619 or PflA506_0884 or PflA506_1698 or PflA506_4424 or PflA506_3522 or PflA506_3766 | -
L-Tyrosine:oxygen oxidoreductase (deaminating) | H(+) + H2O + dioxygen + L-tyrosine zwitterion <-> H(+) + NH4(+) + 3-(4-hydroxyphenyl)pyruvate + hydrogen peroxide | intracellular | 1.4.3.2 | PflA506_0884 or PflA506_1698 or PflA506_3522 or PflA506_3766 or PflA506_4424 or PflA506_4619 | -
L-tyrosine:pyruvate aminotransferase | pyruvate + L-tyrosine zwitterion <-> 3-(4-hydroxyphenyl)pyruvate + L-alanine zwitterion | intracellular | 2.6.1.58 | PflA506_0884 or PflA506_1698 or PflA506_3522 or PflA506_3766 or PflA506_4424 or PflA506_4619 | -
Homogentisate:oxygen 1,2-oxidoreductase (decyclizing) | H(+) + 4-maleylacetoacetate <-> homogentisate + dioxygen | intracellular | 1.13.11.5 | PflA506_1004 | -
3,4-Dihydroxyphenylacetate:oxygen 2,3-oxidoreductase (decyclizing) | H(+) + 5-Carboxymethyl-2-hydroxymuconic semialdehyde <-> dioxygen + (3,4-dihydroxyphenyl)acetate | intracellular | 1.13.11.15 | PflA506_3397 | -
L-tyrosine carboxy-lyase (tyramine-forming) | H(+) + L-tyrosine zwitterion <-> CO(2) + tyramine | intracellular | 4.1.1.25, 4.1.1.28 | PflA506_1055 | -
5-oxopent-3-ene-1,2,5-tricarboxylate carboxy-lyase | H(+) + 5-Carboxy-2-oxohept-3-enedioate <-> CO(2) + 2-oxohept-3-enedioate | intracellular | 4.1.1.68 | PflA506_3394 or PflA506_3395 | -
R04895 | 2-oxohept-3-enedioate + H2O <-> 4-hydroxy-2-ketopimelate | intracellular | 4.2.1.- | PflA506_3400 | -
4-hydroxy-2-oxo-heptandioate succinate semialdehyde-lyase (pyruvate-forming) | 4-oxobutanoate + pyruvate <-> 4-hydroxy-2-ketopimelate | intracellular | 4.1.2.-, 4.1.2.n4 | PflA506_3401 | -
R04131 | H2O + 2-Oxohept-3-enedioate <-> 4-hydroxy-2-ketopimelate | intracellular | 4.2.1.- | PflA506_3400 | -
R04134 | 2-oxohept-3-enedioate <-> 2-Oxohept-3-enedioate | intracellular | 5.3.3.- | PflA506_3394 or PflA506_3395 | -
4-Maleylacetoacetate cis-trans-isomerase | 4-maleylacetoacetate <-> 4-fumarylacetoacetate(2-) | intracellular | 5.2.1.2 | PflA506_1006 | -
4-fumarylacetoacetate fumarylhydrolase | H2O + 4-fumarylacetoacetate(2-) <-> H(+) + acetoacetate + fumarate(2-) | intracellular | 3.7.1.2 | PflA506_1005 | -
5-Carboxymethyl-2-hydroxymuconate delta2,delta4-2-oxo,delta3-isomerase | (3E)-5-oxopent-3-ene-1,2,5-tricarboxylate <-> 5-Carboxy-2-oxohept-3-enedioate | intracellular | 5.3.3.10 | PflA506_1513 or PflA506_3398 | -
5-carboxymethyl-2-hydroxymuconic-semialdehyde:NADP+ oxidoreductase | H(+) + H(+) + (3E)-5-oxopent-3-ene-1,2,5-tricarboxylate + NADPH <-> 5-Carboxymethyl-2-hydroxymuconic semialdehyde + H2O + NADP(+) | intracellular | 1.1.1.312, 1.2.1.45 | PflA506_3396 | -
5-carboxymethyl-2-hydroxymuconic-semialdehyde:NAD+ oxidoreductase | 2 H(+) + NADH(2-) + (3E)-5-oxopent-3-ene-1,2,5-tricarboxylate <-> 5-Carboxymethyl-2-hydroxymuconic semialdehyde + H2O + NAD(+) | intracellular | 1.1.1.312, 1.2.1.45, 1.2.1.60 | PflA506_3396 | -
3,4-dihydroxyphenylethyleneglycol:NAD+ oxidoreductase | 3,4-dihydroxyphenylethyleneglycol + NAD(+) <-> H(+) + NADH(2-) + 3,4-dihydroxymandelaldehyde | intracellular | 1.1.1.1 | PflA506_1257 or PflA506_1372 | -

Genes: PflA506_2727, PflA506_4653, PflA506_1257, PflA506_1372, PflA506_1055, PflA506_1006, PflA506_1004, PflA506_3397, PflA506_4619, PflA506_0884, PflA506_1698, PflA506_4424, PflA506_3522, PflA506_3766, PflA506_1513, PflA506_3398, PflA506_3394, PflA506_3395, PflA506_3400, PflA506_3401, PflA506_3396, PflA506_1005

Subsystem: Tyrosine metabolism